Model Exported from COBRA Toolbox (emilpaulitz/PCM): Phylloquinone biosynthesis
Organism: an organism or community that the file does not name
11 reactions.

1. (1R,6R)-6-hydroxy-2-succinylcyclohexa-2,4-diene-1-carboxylate hydrolyase (2-succinylbenzoate-forming), EC 4.2.1.113
   (1R,6R)-6-Hydroxy-2-succinylcyclohexa-2,4-diene-1-carboxylate -> H2O, water + 2-Succinylbenzoate  (chloroplast)
   Note: Imported from aragem model, gpr from Uniprot

2. 1,4-dihydroxy-2-naphthoyl-CoA hydrolase, EC 3.1.2.28
   H2O, water + 1,4-Dihydroxy-2-naphthoyl-CoA <-> CoA + 4 H+, proton + 1,4-Dihydroxy-2-naphthoate  (chloroplast)
   Genes: unknown gene

3. 2-succinyl-5-enolpyruvyl-6-hydroxy-3-cyclohexene-1-carboxylate synthase, EC 2.2.1.9
   alpha-Ketoglutarate, 2-Oxoglutarate + 2 H+, proton + Isochorismate -> CO2, carbon dioxide + 2-Succinyl-5-enolpyruvyl-6-hydroxy-3-cyclohexene-1-carboxylate  (chloroplast)
   Note: Imported from aragem model, gpr from Uniprot

4. 2-succinyl-6-hydroxy-2,4-cyclohexadiene-1-carboxylate synthase, EC 4.2.99.20
   2-Succinyl-5-enolpyruvyl-6-hydroxy-3-cyclohexene-1-carboxylate -> Pyruvate + H+, proton + (1R,6R)-6-Hydroxy-2-succinylcyclohexa-2,4-diene-1-carboxylate  (chloroplast)
   Note: Imported from aragem model, gpr from Uniprot

5. O-succinylbenzoate:CoA ligase (AMP-forming), EC 6.2.1.26
   Adenosine 5-triphosphate + CoA + 3 H+, proton + 2-Succinylbenzoate -> Diphosphate, Pyrophosphate + Adenosine 5-monophosphate + 2-Succinylbenzoyl-CoA  (chloroplast)
   Note: Imported from aragem model, gpr from Uniprot

6. 4-(2-carboxyphenyl)-4-oxobutanoyl-CoA dehydratase (cyclizing), EC 4.1.3.36
   2-Succinylbenzoyl-CoA -> H2O, water + 1,4-Dihydroxy-2-naphthoyl-CoA  (chloroplast)
   Note: Evidence and GPR from Uniprot or BRENDA

7. dithiothreitol reductase; mechanism unknown; required forphylloquinone biosynthesis
   NADPH + H+, proton + Oxidized dithiothreitol -> NADP+ + Dithiothreitol  (chloroplast)

8. phylloquinone:oxidized-dithiothreitol oxidoreductase, EC 1.17.4.4
   Vitamin K1 epoxide + Dithiothreitol -> H2O, water + Phylloquinone + Oxidized dithiothreitol  (chloroplast)
   Genes: unknown gene

9. peptidyl-glutamate 4-carboxylase (2-methyl-3-phytyl-1,4-naphthoquinone-epoxidizing), EC 4.1.1.90
   O2, oxygen + CO2, carbon dioxide + Phylloquinol + Gla protein precursor -> H2O, water + Vitamin K1 epoxide + Gla protein  (chloroplast)
   Genes: unknown gene

10. recycling of Gla protein precursor; mechanism unknown; required for phylloquinone biosynthesis
   Gla protein -> CO2, carbon dioxide + Gla protein precursor  (chloroplast)

11. R12254
   1,4-Dihydroxy-2-naphthoate <-> 2-Carboxy-1,4-naphthoquinone  (chloroplast)
   Genes: unknown gene